SRR9275038.asm1 (Gibbons-Lab/2021_microbiome_course_data): PEP-dependent transporter
Organism: an organism or community that the file does not name
3 reactions and 2 genes.
The model file names no subsystems; reactions are grouped by the subsystem or pathway that their identifiers have in BiGG, VMH, KEGG or MetaCyc, so a group may be only a fragment of its pathway.

reaction | equation | compartment | EC | gene rule | PMID
FUCpts | L-fuculose [extracellular space] + Phosphoenolpyruvate [cytosol] → L-Fuculose 1-phosphate [cytosol] + Pyruvate [cytosol] | several | - | - | -
GLCADpts | Alpha D-glucose [extracellular space] + Phosphoenolpyruvate [cytosol] → Alpha-D-glucose 6 phosphate [cytosol] + Pyruvate [cytosol] | several | - | k141_61_110 | -
D-sorbitol transport via PEP:Pyr PTS | Phosphoenolpyruvate [cytosol] + D-Sorbitol [extracellular space] → Pyruvate [cytosol] + D-Sorbitol 6-phosphate [cytosol] | several | - | k141_40_6 | -

Genes: k141_61_110, k141_40_6